455432.5 (emmamglass/ProbioticsAndWomensHealth): Ascorbate and aldarate metabolism
Organism: Nocardia terpenica
11 reactions and 18 genes.
The model file names no subsystems; reactions are grouped by the subsystem or pathway that their identifiers have in BiGG, VMH, KEGG or MetaCyc, so a group may be only a fragment of its pathway.
Gene identifiers with a prefix, such as riv:Riv7116_6302, appear to be sequence matches in KEGG and can belong to other species.

reaction | equation | compartment | EC | gene rule | PMID
rxn02279_c: L-Gulono-1,4-Lactone:Oxygen 2-Oxidoreductase | L-Gulonolactone + O2 → L-xylo-Hexulonolactone + H2O2 | cytosol | 1.1.3.8 | riv:Riv7116_6302 | -
rxn00449_c: rxn00449 | L-Ascorbate + H+ ⇌ L-xylo-Hexulonolactone | cytosol | 1.1.3.8 | riv:Riv7116_6302 | -
rxn32599_c: D-galactarate hydro-lyase | D-Mucic acid → 5-Dehydro-4-deoxy-D-glucarate + H2O | cytosol | 4.2.1.42 | aab:A4R43_10120 or amyy:YIM_26245 | -
rxn01634_c: 5-Dehydro-4-deoxy-D-glucarate hydro-lyase (decarboxylating) | 5-Dehydro-4-deoxy-D-glucarate + H+ → H2O + CO2 + 2,5-Dioxopentanoate | cytosol | 4.2.1.41 | ntp:CRH09_35405 | -
rxn01989_c: D-Glucarate hydro-lyase | D-Glucarate ⇌ H2O + 5-Dehydro-4-deoxy-D-glucarate | cytosol | 4.2.1.40 | ntp:CRH09_35415 | -
rxn02122_c: D-Glucuronolactone:NAD+ oxidoreductase | Glucurone + 2 H2O + NAD ⇌ D-Glucarate + NADH + 3 H+ | cytosol | 1.2.1.3 | ntp:CRH09_02435 or ntp:CRH09_06500 or cgd:CR3_4330 or ntp:CRH09_05255 or ntp:CRH09_19545 | -
rxn07845_c: D-glucarate hydro-lyase | D-Glucarate ⇌ 2-Dehydro-3-deoxy-D-glucarate + H2O | cytosol | 4.2.1.40 | ntp:CRH09_35415 | -
rxn07490_c: L-Galactose:Nad+ 1-Oxidoreductase | L-Galactose + NAD ⇌ L-Galactono-1,4-lactone + NADH + H+ | cytosol | 1.1.1.122, 1.1.1.316 | bri:FDF13_08190 or ntp:CRH09_13700 or ase:ACPL_4160 | -
rxn07492_c: L-ascorbate 6-phosphate lactonase | L-Ascorbate 6-phosphate + H2O ⇌ 3-keto-L-gulonate-6-phosphate | cytosol | 3.1.1.- | chit:FW415_18370 or ssd:SPSINT_1564 | -
rxn32924_c: L-Gulono-1,4-lactone lactonohydrolase | H2O + L-Gulonolactone ⇌ Gulonate + H+ | cytosol | 3.1.1.17, 3.1.1.25 | gmr:GmarT_39380 or psl:Psta_4204 | -
rxn15237_c: L-Arabinose:NAD+ 1-oxidoreductase | alpha-L-Arabinose + NAD ⇌ L-Arabinono-1,4-lactone + NADH + H+ | cytosol | 1.1.1.46 | scu:SCE1572_24590 | -

Genes: riv:Riv7116_6302, aab:A4R43_10120, amyy:YIM_26245, ntp:CRH09_02435, ntp:CRH09_06500, cgd:CR3_4330, ntp:CRH09_05255, ntp:CRH09_19545, bri:FDF13_08190, ntp:CRH09_13700, ase:ACPL_4160, chit:FW415_18370, ssd:SPSINT_1564, gmr:GmarT_39380, psl:Psta_4204, ntp:CRH09_35405, scu:SCE1572_24590, ntp:CRH09_35415